Metabolic pathways - Mixta calida (part 1 of 9)
KEGG pathway pcd01100
Organism: Mixta calida (Prokaryotes > Bacteria > Enterobacteria > Mixta)
Derived from the reference map by orthology, which does not show that the pathway is active here.
Class: Pathway map

Fatty acid biosynthesis, elongation (module M00083, complete in this genome):
(1) Acetyl-[acyl-carrier protein] + Malonyl-[acyl-carrier protein] <=> Acetoacetyl-[acp]. Acetyl-[acyl-carrier protein] + Malonyl-[acyl-carrier protein] <=> Acetoacetyl-[acp] + CO2 + Acyl-carrier protein (R04355, EC 2.3.1.179, 2.3.1.41). Catalysed by 3-oxoacyl-[acyl-carrier-protein] synthase I: C2E16_14750; 3-oxoacyl-[acyl-carrier-protein] synthase II: fabF (C2E16_08315).
(2) Acetoacetyl-[acp] <=> (3R)-3-Hydroxybutanoyl-[acyl-carrier protein]. (3R)-3-Hydroxybutanoyl-[acyl-carrier protein] + NADP+ <=> Acetoacetyl-[acp] + NADPH + H+ (R04533, EC 1.1.1.100). Catalysed by 3-oxoacyl-[acyl-carrier protein] reductase: C2E16_04410, C2E16_07945, C2E16_08305.
(3) (3R)-3-Hydroxybutanoyl-[acyl-carrier protein] <=> But-2-enoyl-[acyl-carrier protein]. (3R)-3-Hydroxybutanoyl-[acyl-carrier protein] <=> But-2-enoyl-[acyl-carrier protein] + H2O (R04428, EC 4.2.1.59). Catalysed by 3-hydroxyacyl-[acyl-carrier protein] dehydratase / trans-2-decenoyl-[acyl-carrier protein] isomerase: C2E16_07720; 3-hydroxyacyl-[acyl-carrier-protein] dehydratase: fabZ (C2E16_04720).
(4) But-2-enoyl-[acyl-carrier protein] <=> Butyryl-[acp]. Butyryl-[acp] + NAD+ <=> But-2-enoyl-[acyl-carrier protein] + NADH + H+ (R04429, EC 1.3.1.9). Catalysed by enoyl-[acyl-carrier protein] reductase I: C2E16_10980. Alternatively: Butyryl-[acp] + NADP+ <=> But-2-enoyl-[acyl-carrier protein] + NADPH + H+ (R04430, EC 1.3.1.10). Catalysed by enoyl-[acyl-carrier protein] reductase I: C2E16_10980.
(5) Butyryl-[acp] + Malonyl-[acyl-carrier protein] <=> 3-Oxohexanoyl-[acp]. Butyryl-[acp] + Malonyl-[acyl-carrier protein] <=> 3-Oxohexanoyl-[acp] + CO2 + Acyl-carrier protein (R04952, EC 2.3.1.179, 2.3.1.41). Catalysed by 3-oxoacyl-[acyl-carrier-protein] synthase I: C2E16_14750; 3-oxoacyl-[acyl-carrier-protein] synthase II: fabF.
(6) 3-Oxohexanoyl-[acp] <=> (3R)-3-Hydroxyhexanoyl-[acyl-carrier protein]. (3R)-3-Hydroxyhexanoyl-[acyl-carrier protein] + NADP+ <=> 3-Oxohexanoyl-[acp] + NADPH + H+ (R04953, EC 1.1.1.100). Catalysed by 3-oxoacyl-[acyl-carrier protein] reductase: C2E16_04410, C2E16_07945, C2E16_08305.
(7) (3R)-3-Hydroxyhexanoyl-[acyl-carrier protein] <=> trans-Hex-2-enoyl-[acp]. (3R)-3-Hydroxyhexanoyl-[acyl-carrier protein] <=> trans-Hex-2-enoyl-[acp] + H2O (R04954, EC 4.2.1.59). Catalysed by 3-hydroxyacyl-[acyl-carrier protein] dehydratase / trans-2-decenoyl-[acyl-carrier protein] isomerase: C2E16_07720; 3-hydroxyacyl-[acyl-carrier-protein] dehydratase: fabZ.
(8) trans-Hex-2-enoyl-[acp] <=> Hexanoyl-[acp]. Hexanoyl-[acp] + NAD+ <=> trans-Hex-2-enoyl-[acp] + NADH + H+ (R04955, EC 1.3.1.9). Catalysed by enoyl-[acyl-carrier protein] reductase I: C2E16_10980. Alternatively: Hexanoyl-[acp] + NADP+ <=> trans-Hex-2-enoyl-[acp] + NADPH + H+ (R04956, EC 1.3.1.10). Catalysed by enoyl-[acyl-carrier protein] reductase I: C2E16_10980.
(9) Hexanoyl-[acp] + Malonyl-[acyl-carrier protein] <=> 3-Oxooctanoyl-[acp]. Hexanoyl-[acp] + Malonyl-[acyl-carrier protein] <=> 3-Oxooctanoyl-[acp] + CO2 + Acyl-carrier protein (R04957, EC 2.3.1.179, 2.3.1.41). Catalysed by 3-oxoacyl-[acyl-carrier-protein] synthase I: C2E16_14750; 3-oxoacyl-[acyl-carrier-protein] synthase II: fabF.
(10) 3-Oxooctanoyl-[acp] <=> (3R)-3-Hydroxyoctanoyl-[acyl-carrier protein]. (3R)-3-Hydroxyoctanoyl-[acyl-carrier protein] + NADP+ <=> 3-Oxooctanoyl-[acp] + NADPH + H+ (R04536, EC 1.1.1.100). Catalysed by 3-oxoacyl-[acyl-carrier protein] reductase: C2E16_04410, C2E16_07945, C2E16_08305.
(11) (3R)-3-Hydroxyoctanoyl-[acyl-carrier protein] <=> trans-Oct-2-enoyl-[acp]. (3R)-3-Hydroxyoctanoyl-[acyl-carrier protein] <=> trans-Oct-2-enoyl-[acp] + H2O (R04537, EC 4.2.1.59). Catalysed by 3-hydroxyacyl-[acyl-carrier protein] dehydratase / trans-2-decenoyl-[acyl-carrier protein] isomerase: C2E16_07720; 3-hydroxyacyl-[acyl-carrier-protein] dehydratase: fabZ.
(12) trans-Oct-2-enoyl-[acp] <=> Octanoyl-[acp]. Octanoyl-[acp] + NAD+ <=> trans-Oct-2-enoyl-[acp] + NADH + H+ (R04958, EC 1.3.1.9). Catalysed by enoyl-[acyl-carrier protein] reductase I: C2E16_10980. Alternatively: Octanoyl-[acp] + NADP+ <=> trans-Oct-2-enoyl-[acp] + NADPH + H+ (R04959, EC 1.3.1.10). Catalysed by enoyl-[acyl-carrier protein] reductase I: C2E16_10980.
(13) Octanoyl-[acp] + Malonyl-[acyl-carrier protein] <=> 3-Oxodecanoyl-[acp]. Octanoyl-[acp] + Malonyl-[acyl-carrier protein] <=> 3-Oxodecanoyl-[acp] + CO2 + Acyl-carrier protein (R04960, EC 2.3.1.179, 2.3.1.41). Catalysed by 3-oxoacyl-[acyl-carrier-protein] synthase I: C2E16_14750; 3-oxoacyl-[acyl-carrier-protein] synthase II: fabF.
(14) 3-Oxodecanoyl-[acp] <=> (3R)-3-Hydroxydecanoyl-[acyl-carrier protein]. (3R)-3-Hydroxydecanoyl-[acyl-carrier protein] + NADP+ <=> 3-Oxodecanoyl-[acp] + NADPH (R04534, EC 1.1.1.100). Catalysed by 3-oxoacyl-[acyl-carrier protein] reductase: C2E16_04410, C2E16_07945, C2E16_08305.
(15) (3R)-3-Hydroxydecanoyl-[acyl-carrier protein] <=> trans-Dec-2-enoyl-[acp]. (3R)-3-Hydroxydecanoyl-[acyl-carrier protein] <=> trans-Dec-2-enoyl-[acp] + H2O (R04535, EC 4.2.1.59). Catalysed by 3-hydroxyacyl-[acyl-carrier protein] dehydratase / trans-2-decenoyl-[acyl-carrier protein] isomerase: C2E16_07720; 3-hydroxyacyl-[acyl-carrier-protein] dehydratase: fabZ.
(16) trans-Dec-2-enoyl-[acp] <=> Decanoyl-[acp]. Decanoyl-[acp] + NAD+ <=> trans-Dec-2-enoyl-[acp] + NADH + H+ (R04961, EC 1.3.1.9). Catalysed by enoyl-[acyl-carrier protein] reductase I: C2E16_10980. Alternatively: Decanoyl-[acp] + NADP+ <=> trans-Dec-2-enoyl-[acp] + NADPH + H+ (R04962, EC 1.3.1.10). Catalysed by enoyl-[acyl-carrier protein] reductase I: C2E16_10980.
(17) Decanoyl-[acp] + Malonyl-[acyl-carrier protein] <=> 3-Oxododecanoyl-[acp]. Decanoyl-[acp] + Malonyl-[acyl-carrier protein] <=> 3-Oxododecanoyl-[acp] + CO2 + Acyl-carrier protein (R04963, EC 2.3.1.179, 2.3.1.41). Catalysed by 3-oxoacyl-[acyl-carrier-protein] synthase I: C2E16_14750; 3-oxoacyl-[acyl-carrier-protein] synthase II: fabF.
(18) 3-Oxododecanoyl-[acp] <=> (3R)-3-Hydroxydodecanoyl-[acyl-carrier protein]. (3R)-3-Hydroxydodecanoyl-[acyl-carrier protein] + NADP+ <=> 3-Oxododecanoyl-[acp] + NADPH + H+ (R04964, EC 1.1.1.100). Catalysed by 3-oxoacyl-[acyl-carrier protein] reductase: C2E16_04410, C2E16_07945, C2E16_08305.
(19) (3R)-3-Hydroxydodecanoyl-[acyl-carrier protein] <=> trans-Dodec-2-enoyl-[acp]. (3R)-3-Hydroxydodecanoyl-[acyl-carrier protein] <=> trans-Dodec-2-enoyl-[acp] + H2O (R04965, EC 4.2.1.59). Catalysed by 3-hydroxyacyl-[acyl-carrier protein] dehydratase / trans-2-decenoyl-[acyl-carrier protein] isomerase: C2E16_07720; 3-hydroxyacyl-[acyl-carrier-protein] dehydratase: fabZ.
(20) trans-Dodec-2-enoyl-[acp] <=> Dodecanoyl-[acyl-carrier protein]. Dodecanoyl-[acyl-carrier protein] + NAD+ <=> trans-Dodec-2-enoyl-[acp] + NADH + H+ (R04724, EC 1.3.1.9). Catalysed by enoyl-[acyl-carrier protein] reductase I: C2E16_10980. Alternatively: Dodecanoyl-[acyl-carrier protein] + NADP+ <=> trans-Dodec-2-enoyl-[acp] + NADPH + H+ (R04725, EC 1.3.1.10). Catalysed by enoyl-[acyl-carrier protein] reductase I: C2E16_10980.
(21) Dodecanoyl-[acyl-carrier protein] + Malonyl-[acyl-carrier protein] <=> 3-Oxotetradecanoyl-[acp]. Dodecanoyl-[acyl-carrier protein] + Malonyl-[acyl-carrier protein] <=> 3-Oxotetradecanoyl-[acp] + CO2 + Acyl-carrier protein (R04726, EC 2.3.1.179, 2.3.1.41). Catalysed by 3-oxoacyl-[acyl-carrier-protein] synthase I: C2E16_14750; 3-oxoacyl-[acyl-carrier-protein] synthase II: fabF.
(22) 3-Oxotetradecanoyl-[acp] <=> (3R)-3-Hydroxytetradecanoyl-[acyl-carrier protein]. (3R)-3-Hydroxytetradecanoyl-[acyl-carrier protein] + NADP+ <=> 3-Oxotetradecanoyl-[acp] + NADPH + H+ (R04566, EC 1.1.1.100). Catalysed by 3-oxoacyl-[acyl-carrier protein] reductase: C2E16_04410, C2E16_07945, C2E16_08305.
(23) (3R)-3-Hydroxytetradecanoyl-[acyl-carrier protein] <=> trans-Tetradec-2-enoyl-[acp]. (3R)-3-Hydroxytetradecanoyl-[acyl-carrier protein] <=> trans-Tetradec-2-enoyl-[acp] + H2O (R04568, EC 4.2.1.59). Catalysed by 3-hydroxyacyl-[acyl-carrier protein] dehydratase / trans-2-decenoyl-[acyl-carrier protein] isomerase: C2E16_07720; 3-hydroxyacyl-[acyl-carrier-protein] dehydratase: fabZ.
(24) trans-Tetradec-2-enoyl-[acp] <=> Tetradecanoyl-[acp]. Tetradecanoyl-[acp] + NAD+ <=> trans-Tetradec-2-enoyl-[acp] + NADH + H+ (R04966, EC 1.3.1.9). Catalysed by enoyl-[acyl-carrier protein] reductase I: C2E16_10980. Alternatively: Tetradecanoyl-[acp] + NADP+ <=> trans-Tetradec-2-enoyl-[acp] + NADPH + H+ (R04967, EC 1.3.1.10). Catalysed by enoyl-[acyl-carrier protein] reductase I: C2E16_10980.
(25) Tetradecanoyl-[acp] + Malonyl-[acyl-carrier protein] <=> 3-Oxohexadecanoyl-[acp]. Tetradecanoyl-[acp] + Malonyl-[acyl-carrier protein] <=> 3-Oxohexadecanoyl-[acp] + CO2 + Acyl-carrier protein (R04968, EC 2.3.1.179, 2.3.1.41). Catalysed by 3-oxoacyl-[acyl-carrier-protein] synthase I: C2E16_14750; 3-oxoacyl-[acyl-carrier-protein] synthase II: fabF.
(26) 3-Oxohexadecanoyl-[acp] <=> (3R)-3-Hydroxypalmitoyl-[acyl-carrier protein]. (3R)-3-Hydroxypalmitoyl-[acyl-carrier protein] + NADP+ <=> 3-Oxohexadecanoyl-[acp] + NADPH + H+ (R04543, EC 1.1.1.100). Catalysed by 3-oxoacyl-[acyl-carrier protein] reductase: C2E16_04410, C2E16_07945, C2E16_08305.
(27) (3R)-3-Hydroxypalmitoyl-[acyl-carrier protein] <=> trans-Hexadec-2-enoyl-[acp]. (3R)-3-Hydroxypalmitoyl-[acyl-carrier protein] <=> trans-Hexadec-2-enoyl-[acp] + H2O (R04544, EC 4.2.1.59). Catalysed by 3-hydroxyacyl-[acyl-carrier protein] dehydratase / trans-2-decenoyl-[acyl-carrier protein] isomerase: C2E16_07720; 3-hydroxyacyl-[acyl-carrier-protein] dehydratase: fabZ.
(28) trans-Hexadec-2-enoyl-[acp] <=> Hexadecanoyl-[acp]. Hexadecanoyl-[acp] + NAD+ <=> trans-Hexadec-2-enoyl-[acp] + NADH + H+ (R04969, EC 1.3.1.9). Catalysed by enoyl-[acyl-carrier protein] reductase I: C2E16_10980. Alternatively: Hexadecanoyl-[acp] + NADP+ <=> trans-Hexadec-2-enoyl-[acp] + NADPH + H+ (R04970, EC 1.3.1.10). Catalysed by enoyl-[acyl-carrier protein] reductase I: C2E16_10980.

beta-Oxidation (module M00087, complete in this genome):
(1) Palmitoyl-CoA <=> trans-Hexadec-2-enoyl-CoA. Palmitoyl-CoA + FAD <=> trans-Hexadec-2-enoyl-CoA + FADH2 (R01279, EC 1.3.99.-). Catalysed by acyl-CoA dehydrogenase: fadE (C2E16_05015).
(2) trans-Hexadec-2-enoyl-CoA <=> (S)-3-Hydroxyhexadecanoyl-CoA. (S)-3-Hydroxyhexadecanoyl-CoA <=> trans-Hexadec-2-enoyl-CoA + H2O (R04738, EC 4.2.1.17). Catalysed by 3-hydroxyacyl-CoA dehydrogenase / enoyl-CoA hydratase / 3-hydroxybutyryl-CoA epimerase: fadJ (C2E16_14800); 3-hydroxyacyl-CoA dehydrogenase / enoyl-CoA hydratase / 3-hydroxybutyryl-CoA epimerase / enoyl-CoA isomerase: C2E16_19480.
(3) (S)-3-Hydroxyhexadecanoyl-CoA <=> 3-Oxopalmitoyl-CoA. (S)-3-Hydroxyhexadecanoyl-CoA + NAD+ <=> 3-Oxopalmitoyl-CoA + NADH + H+ (R04737, EC 1.1.1.35). Catalysed by 3-hydroxyacyl-CoA dehydrogenase / enoyl-CoA hydratase / 3-hydroxybutyryl-CoA epimerase: fadJ; 3-hydroxyacyl-CoA dehydrogenase / enoyl-CoA hydratase / 3-hydroxybutyryl-CoA epimerase / enoyl-CoA isomerase: C2E16_19480.
(4) 3-Oxopalmitoyl-CoA <=> Tetradecanoyl-CoA + Acetyl-CoA. Tetradecanoyl-CoA + Acetyl-CoA <=> CoA + 3-Oxopalmitoyl-CoA (R03991, EC 2.3.1.16). Catalysed by acetyl-CoA acyltransferase: C2E16_19485.
(5) Tetradecanoyl-CoA <=> trans-Tetradec-2-enoyl-CoA. Tetradecanoyl-CoA + FAD <=> trans-Tetradec-2-enoyl-CoA + FADH2 (R03990, EC 1.3.99.-). Catalysed by acyl-CoA dehydrogenase: fadE.
(6) trans-Tetradec-2-enoyl-CoA <=> (S)-3-Hydroxytetradecanoyl-CoA. (S)-3-Hydroxytetradecanoyl-CoA <=> trans-Tetradec-2-enoyl-CoA + H2O (R04740, EC 4.2.1.17). Catalysed by 3-hydroxyacyl-CoA dehydrogenase / enoyl-CoA hydratase / 3-hydroxybutyryl-CoA epimerase: fadJ; 3-hydroxyacyl-CoA dehydrogenase / enoyl-CoA hydratase / 3-hydroxybutyryl-CoA epimerase / enoyl-CoA isomerase: C2E16_19480.
(7) (S)-3-Hydroxytetradecanoyl-CoA <=> 3-Oxotetradecanoyl-CoA. (S)-3-Hydroxytetradecanoyl-CoA + NAD+ <=> 3-Oxotetradecanoyl-CoA + NADH (R04739, EC 1.1.1.35). Catalysed by 3-hydroxyacyl-CoA dehydrogenase / enoyl-CoA hydratase / 3-hydroxybutyryl-CoA epimerase: fadJ; 3-hydroxyacyl-CoA dehydrogenase / enoyl-CoA hydratase / 3-hydroxybutyryl-CoA epimerase / enoyl-CoA isomerase: C2E16_19480.
(8) 3-Oxotetradecanoyl-CoA <=> Lauroyl-CoA + Acetyl-CoA. Lauroyl-CoA + Acetyl-CoA <=> CoA + 3-Oxotetradecanoyl-CoA (R03858, EC 2.3.1.16). Catalysed by acetyl-CoA acyltransferase: C2E16_19485.
(9) Lauroyl-CoA <=> 2-trans-Dodecenoyl-CoA. Lauroyl-CoA + FAD <=> 2-trans-Dodecenoyl-CoA + FADH2 (R03857, EC 1.3.99.-). Catalysed by acyl-CoA dehydrogenase: fadE.
(10) 2-trans-Dodecenoyl-CoA <=> (S)-3-Hydroxydodecanoyl-CoA. (S)-3-Hydroxydodecanoyl-CoA <=> 2-trans-Dodecenoyl-CoA + H2O (R04170, EC 4.2.1.17). Catalysed by 3-hydroxyacyl-CoA dehydrogenase / enoyl-CoA hydratase / 3-hydroxybutyryl-CoA epimerase: fadJ; 3-hydroxyacyl-CoA dehydrogenase / enoyl-CoA hydratase / 3-hydroxybutyryl-CoA epimerase / enoyl-CoA isomerase: C2E16_19480.
(11) (S)-3-Hydroxydodecanoyl-CoA <=> 3-Oxododecanoyl-CoA. (S)-3-Hydroxydodecanoyl-CoA + NAD+ <=> 3-Oxododecanoyl-CoA + NADH + H+ (R04741, EC 1.1.1.35). Catalysed by 3-hydroxyacyl-CoA dehydrogenase / enoyl-CoA hydratase / 3-hydroxybutyryl-CoA epimerase: fadJ; 3-hydroxyacyl-CoA dehydrogenase / enoyl-CoA hydratase / 3-hydroxybutyryl-CoA epimerase / enoyl-CoA isomerase: C2E16_19480.
(12) 3-Oxododecanoyl-CoA <=> Decanoyl-CoA + Acetyl-CoA. Decanoyl-CoA + Acetyl-CoA <=> CoA + 3-Oxododecanoyl-CoA (R04742, EC 2.3.1.16). Catalysed by acetyl-CoA acyltransferase: C2E16_19485.
(13) Decanoyl-CoA <=> trans-Dec-2-enoyl-CoA. Decanoyl-CoA + FAD <=> trans-Dec-2-enoyl-CoA + FADH2 (R04754, EC 1.3.99.-). Catalysed by acyl-CoA dehydrogenase: fadE.
(14) trans-Dec-2-enoyl-CoA <=> (S)-Hydroxydecanoyl-CoA. (S)-Hydroxydecanoyl-CoA <=> trans-Dec-2-enoyl-CoA + H2O (R04744, EC 4.2.1.17). Catalysed by 3-hydroxyacyl-CoA dehydrogenase / enoyl-CoA hydratase / 3-hydroxybutyryl-CoA epimerase: fadJ; 3-hydroxyacyl-CoA dehydrogenase / enoyl-CoA hydratase / 3-hydroxybutyryl-CoA epimerase / enoyl-CoA isomerase: C2E16_19480.
(15) (S)-Hydroxydecanoyl-CoA <=> 3-Oxodecanoyl-CoA. Reaction R04743. No gene is listed for this step.
(16) 3-Oxodecanoyl-CoA <=> Octanoyl-CoA + Acetyl-CoA. Octanoyl-CoA + Acetyl-CoA <=> CoA + 3-Oxodecanoyl-CoA (R03778, EC 2.3.1.16). Catalysed by acetyl-CoA acyltransferase: C2E16_19485.
(17) Octanoyl-CoA <=> trans-Oct-2-enoyl-CoA. Octanoyl-CoA + FAD <=> trans-Oct-2-enoyl-CoA + FADH2 (R03777, EC 1.3.99.-). Catalysed by acyl-CoA dehydrogenase: fadE.
(18) trans-Oct-2-enoyl-CoA <=> (S)-3-Hydroxyoctanoyl-CoA. (S)-3-Hydroxyoctanoyl-CoA <=> trans-Oct-2-enoyl-CoA + H2O (R04746, EC 4.2.1.17). Catalysed by 3-hydroxyacyl-CoA dehydrogenase / enoyl-CoA hydratase / 3-hydroxybutyryl-CoA epimerase: fadJ; 3-hydroxyacyl-CoA dehydrogenase / enoyl-CoA hydratase / 3-hydroxybutyryl-CoA epimerase / enoyl-CoA isomerase: C2E16_19480.
(19) (S)-3-Hydroxyoctanoyl-CoA <=> 3-Oxooctanoyl-CoA. (S)-3-Hydroxyoctanoyl-CoA + NAD+ <=> 3-Oxooctanoyl-CoA + NADH + H+ (R04745, EC 1.1.1.35). Catalysed by 3-hydroxyacyl-CoA dehydrogenase / enoyl-CoA hydratase / 3-hydroxybutyryl-CoA epimerase: fadJ; 3-hydroxyacyl-CoA dehydrogenase / enoyl-CoA hydratase / 3-hydroxybutyryl-CoA epimerase / enoyl-CoA isomerase: C2E16_19480.
(20) 3-Oxooctanoyl-CoA <=> Hexanoyl-CoA + Acetyl-CoA. Hexanoyl-CoA + Acetyl-CoA <=> CoA + 3-Oxooctanoyl-CoA (R04747, EC 2.3.1.16). Catalysed by acetyl-CoA acyltransferase: C2E16_19485.
(21) Hexanoyl-CoA <=> trans-Hex-2-enoyl-CoA. Hexanoyl-CoA + FAD <=> trans-Hex-2-enoyl-CoA + FADH2 (R04751, EC 1.3.99.-). Catalysed by acyl-CoA dehydrogenase: fadE.
(22) trans-Hex-2-enoyl-CoA <=> (S)-Hydroxyhexanoyl-CoA. (S)-Hydroxyhexanoyl-CoA <=> trans-Hex-2-enoyl-CoA + H2O (R04749, EC 4.2.1.17). Catalysed by 3-hydroxyacyl-CoA dehydrogenase / enoyl-CoA hydratase / 3-hydroxybutyryl-CoA epimerase: fadJ; 3-hydroxyacyl-CoA dehydrogenase / enoyl-CoA hydratase / 3-hydroxybutyryl-CoA epimerase / enoyl-CoA isomerase: C2E16_19480.
(23) (S)-Hydroxyhexanoyl-CoA <=> 3-Oxohexanoyl-CoA. (S)-Hydroxyhexanoyl-CoA + NAD+ <=> 3-Oxohexanoyl-CoA + NADH + H+ (R04748, EC 1.1.1.35). Catalysed by 3-hydroxyacyl-CoA dehydrogenase / enoyl-CoA hydratase / 3-hydroxybutyryl-CoA epimerase: fadJ; 3-hydroxyacyl-CoA dehydrogenase / enoyl-CoA hydratase / 3-hydroxybutyryl-CoA epimerase / enoyl-CoA isomerase: C2E16_19480.
(24) 3-Oxohexanoyl-CoA <=> Butanoyl-CoA + Acetyl-CoA. Acetyl-CoA + Butanoyl-CoA <=> CoA + 3-Oxohexanoyl-CoA (R01177, EC 2.3.1.16). Catalysed by acetyl-CoA acyltransferase: C2E16_19485.
(25) Butanoyl-CoA <=> Crotonoyl-CoA. Butanoyl-CoA + FAD <=> FADH2 + Crotonoyl-CoA (R01175, EC 1.3.99.-). Catalysed by acyl-CoA dehydrogenase: fadE.
(26) Crotonoyl-CoA <=> (S)-3-Hydroxybutanoyl-CoA. (S)-3-Hydroxybutanoyl-CoA <=> Crotonoyl-CoA + H2O (R03026, EC 4.2.1.17). Catalysed by 3-hydroxyacyl-CoA dehydrogenase / enoyl-CoA hydratase / 3-hydroxybutyryl-CoA epimerase: fadJ; 3-hydroxyacyl-CoA dehydrogenase / enoyl-CoA hydratase / 3-hydroxybutyryl-CoA epimerase / enoyl-CoA isomerase: C2E16_19480.
(27) (S)-3-Hydroxybutanoyl-CoA <=> Acetoacetyl-CoA. (S)-3-Hydroxybutanoyl-CoA + NAD+ <=> Acetoacetyl-CoA + NADH + H+ (R01975, EC 1.1.1.35). Catalysed by 3-hydroxyacyl-CoA dehydrogenase / enoyl-CoA hydratase / 3-hydroxybutyryl-CoA epimerase: fadJ; 3-hydroxyacyl-CoA dehydrogenase / enoyl-CoA hydratase / 3-hydroxybutyryl-CoA epimerase / enoyl-CoA isomerase: C2E16_19480.
(28) Acetoacetyl-CoA <=> Acetyl-CoA. 2 Acetyl-CoA <=> CoA + Acetoacetyl-CoA (R00238, EC 2.3.1.16). Catalysed by acetyl-CoA acyltransferase: C2E16_19485.

Citrate cycle (TCA cycle, Krebs cycle) (module M00009, complete in this genome):
(1) Acetyl-CoA + Oxaloacetate <=> Citrate. Citrate + CoA <=> Acetyl-CoA + H2O + Oxaloacetate (R00351, EC 2.3.3.1). Catalysed by citrate synthase: gltA (C2E16_06510).
(2) Citrate <=> Isocitrate. Citrate <=> cis-Aconitate + H2O (R01325, EC 4.2.1.3). Catalysed by aconitate hydratase 2 / 2-methylisocitrate dehydratase: acnB (C2E16_04395); aconitate hydratase A / 2-methylisocitrate dehydratase: acnA (C2E16_11115). Then: Isocitrate <=> cis-Aconitate + H2O (R01900, EC 4.2.1.3). Catalysed by aconitate hydratase 2 / 2-methylisocitrate dehydratase: acnB; aconitate hydratase A / 2-methylisocitrate dehydratase: acnA. Alternatively: Citrate <=> Isocitrate (R01324, EC 4.2.1.3). Catalysed by aconitate hydratase 2 / 2-methylisocitrate dehydratase: acnB; aconitate hydratase A / 2-methylisocitrate dehydratase: acnA.
(3) Isocitrate <=> 2-Oxoglutarate. Isocitrate + NADP+ <=> Oxalosuccinate + NADPH + H+ (R01899, EC 1.1.1.42). Catalysed by isocitrate dehydrogenase: C2E16_08545. Then: Oxalosuccinate <=> 2-Oxoglutarate + CO2 (R00268, EC 1.1.1.42). Catalysed by isocitrate dehydrogenase: C2E16_08545. Alternatively: Isocitrate + NADP+ <=> 2-Oxoglutarate + CO2 + NADPH + H+ (R00267, EC 1.1.1.42). Catalysed by isocitrate dehydrogenase: C2E16_08545.
(4) 2-Oxoglutarate + Enzyme N6-(lipoyl)lysine => [Dihydrolipoyllysine-residue succinyltransferase] S-succinyldihydrolipoyllysine. 2-Oxoglutarate + Thiamin diphosphate <=> 3-Carboxy-1-hydroxypropyl-ThPP + CO2 (R00621, EC 1.2.4.2). Catalysed by 2-oxoglutarate dehydrogenase E1 component: C2E16_06535. Then: 3-Carboxy-1-hydroxypropyl-ThPP + Enzyme N6-(lipoyl)lysine <=> [Dihydrolipoyllysine-residue succinyltransferase] S-succinyldihydrolipoyllysine + Thiamin diphosphate (R03316, EC 1.2.4.2). Catalysed by 2-oxoglutarate dehydrogenase E1 component: C2E16_06535. Alternatively: 2-Oxoglutarate + Enzyme N6-(lipoyl)lysine <=> [Dihydrolipoyllysine-residue succinyltransferase] S-succinyldihydrolipoyllysine + CO2 (R01700, EC 1.2.4.2). Catalysed by 2-oxoglutarate dehydrogenase E1 component: C2E16_06535.
(5) [Dihydrolipoyllysine-residue succinyltransferase] S-succinyldihydrolipoyllysine => Succinyl-CoA + Enzyme N6-(dihydrolipoyl)lysine. Succinyl-CoA + Enzyme N6-(dihydrolipoyl)lysine <=> CoA + [Dihydrolipoyllysine-residue succinyltransferase] S-succinyldihydrolipoyllysine (R02570, EC 2.3.1.61). Catalysed by 2-oxoglutarate dehydrogenase E2 component (dihydrolipoamide succinyltransferase): C2E16_06540.
(6) Enzyme N6-(dihydrolipoyl)lysine <=> Enzyme N6-(lipoyl)lysine. Enzyme N6-(dihydrolipoyl)lysine + NAD+ <=> Enzyme N6-(lipoyl)lysine + NADH + H+ (R07618, EC 1.8.1.4). Catalysed by dihydrolipoyl dehydrogenase: lpdA (C2E16_04375).
(7) Succinyl-CoA <=> Succinate. ATP + Succinate + CoA <=> ADP + Orthophosphate + Succinyl-CoA (R00405, EC 6.2.1.5). Catalysed by succinyl-CoA synthetase alpha subunit: C2E16_06550; succinyl-CoA synthetase beta subunit: C2E16_06545.
(8) Succinate <=> Fumarate. Quinone + Succinate <=> Hydroquinone + Fumarate (R02164, EC 1.3.5.1). Catalysed by succinate dehydrogenase flavoprotein subunit: C2E16_06525; succinate dehydrogenase iron-sulfur subunit: sdhB (C2E16_06530); succinate dehydrogenase cytochrome b subunit: C2E16_06515; succinate dehydrogenase membrane anchor subunit: sdhD (C2E16_06520); succinate dehydrogenase flavoprotein subunit: C2E16_18580; succinate dehydrogenase iron-sulfur subunit: C2E16_18585; succinate dehydrogenase subunit C: C2E16_18590; succinate dehydrogenase subunit D: C2E16_18595.
(9) Fumarate <=> (S)-Malate. (S)-Malate <=> Fumarate + H2O (R01082, EC 4.2.1.2). Catalysed by fumarate hydratase, class II: fumC (C2E16_10185).
(10) (S)-Malate <=> Oxaloacetate. (S)-Malate + NAD+ <=> Oxaloacetate + NADH + H+ (R00342, EC 1.1.1.37). Catalysed by malate dehydrogenase: C2E16_02550. Alternatively: (S)-Malate + Quinone <=> Oxaloacetate + Hydroquinone (R00361, EC 1.1.5.4). Catalysed by malate dehydrogenase (quinone): C2E16_01145, mqo (C2E16_08895).

De novo purine biosynthesis, PRPP + glutamine => IMP (module M00048, complete in this genome):
(1) 5-Phospho-alpha-D-ribose 1-diphosphate + L-Glutamine <=> 5-Phosphoribosylamine. 5-Phosphoribosylamine + Diphosphate + L-Glutamate <=> L-Glutamine + 5-Phospho-alpha-D-ribose 1-diphosphate + H2O (R01072, EC 2.4.2.14). Catalysed by amidophosphoribosyltransferase: C2E16_14675.
(2) 5-Phosphoribosylamine <=> 5'-Phosphoribosylglycinamide. ATP + 5-Phosphoribosylamine + Glycine <=> ADP + Orthophosphate + 5'-Phosphoribosylglycinamide (R04144, EC 6.3.4.13). Catalysed by phosphoribosylamine---glycine ligase: C2E16_19285.
(3) 5'-Phosphoribosylglycinamide <=> 5'-Phosphoribosyl-N-formylglycinamide. 10-Formyltetrahydrofolate + 5'-Phosphoribosylglycinamide <=> Tetrahydrofolate + 5'-Phosphoribosyl-N-formylglycinamide (R04325, EC 2.1.2.2). Catalysed by phosphoribosylglycinamide formyltransferase 1: C2E16_15485. Alternatively: Formate + ATP + 5'-Phosphoribosylglycinamide <=> ADP + Orthophosphate + 5'-Phosphoribosyl-N-formylglycinamide (R06974, EC 6.3.1.21). Catalysed by phosphoribosylglycinamide formyltransferase 2: C2E16_12400.
(4) 5'-Phosphoribosyl-N-formylglycinamide <=> 2-(Formamido)-N1-(5'-phosphoribosyl)acetamidine. ATP + 5'-Phosphoribosyl-N-formylglycinamide + L-Glutamine + H2O <=> ADP + Orthophosphate + 2-(Formamido)-N1-(5'-phosphoribosyl)acetamidine + L-Glutamate (R04463, EC 6.3.5.3). Catalysed by phosphoribosylformylglycinamidine synthase: C2E16_15770.
(5) 2-(Formamido)-N1-(5'-phosphoribosyl)acetamidine <=> Aminoimidazole ribotide. ATP + 2-(Formamido)-N1-(5'-phosphoribosyl)acetamidine <=> ADP + Orthophosphate + Aminoimidazole ribotide (R04208, EC 6.3.3.1). Catalysed by phosphoribosylformylglycinamidine cyclo-ligase: C2E16_15480.
(6) Aminoimidazole ribotide <=> 5-Carboxyamino-1-(5-phospho-D-ribosyl)imidazole. ATP + Aminoimidazole ribotide + HCO3- <=> ADP + Orthophosphate + 5-Carboxyamino-1-(5-phospho-D-ribosyl)imidazole (R07404, EC 6.3.4.18). Catalysed by 5-(carboxyamino)imidazole ribonucleotide synthase: C2E16_06045.
(7) 5-Carboxyamino-1-(5-phospho-D-ribosyl)imidazole <=> 1-(5-Phospho-D-ribosyl)-5-amino-4-imidazolecarboxylate (R07405, EC 5.4.99.18). Catalysed by 5-(carboxyamino)imidazole ribonucleotide mutase: purE (C2E16_06050).
(8) 1-(5-Phospho-D-ribosyl)-5-amino-4-imidazolecarboxylate <=> 1-(5'-Phosphoribosyl)-5-amino-4-(N-succinocarboxamide)-imidazole. ATP + 1-(5-Phospho-D-ribosyl)-5-amino-4-imidazolecarboxylate + L-Aspartate <=> ADP + Orthophosphate + 1-(5'-Phosphoribosyl)-5-amino-4-(N-succinocarboxamide)-imidazole (R04591, EC 6.3.2.6). Catalysed by phosphoribosylaminoimidazole-succinocarboxamide synthase: C2E16_15395.
(9) 1-(5'-Phosphoribosyl)-5-amino-4-(N-succinocarboxamide)-imidazole <=> 1-(5'-Phosphoribosyl)-5-amino-4-imidazolecarboxamide. 1-(5'-Phosphoribosyl)-5-amino-4-(N-succinocarboxamide)-imidazole <=> Fumarate + 1-(5'-Phosphoribosyl)-5-amino-4-imidazolecarboxamide (R04559, EC 4.3.2.2). Catalysed by adenylosuccinate lyase: C2E16_08520.
(10) 1-(5'-Phosphoribosyl)-5-amino-4-imidazolecarboxamide <=> 1-(5'-Phosphoribosyl)-5-formamido-4-imidazolecarboxamide. 10-Formyltetrahydrofolate + 1-(5'-Phosphoribosyl)-5-amino-4-imidazolecarboxamide <=> Tetrahydrofolate + 1-(5'-Phosphoribosyl)-5-formamido-4-imidazolecarboxamide (R04560, EC 2.1.2.3). Catalysed by phosphoribosylaminoimidazolecarboxamide formyltransferase / IMP cyclohydrolase: purH (C2E16_19280).
(11) 1-(5'-Phosphoribosyl)-5-formamido-4-imidazolecarboxamide <=> IMP. IMP + H2O <=> 1-(5'-Phosphoribosyl)-5-formamido-4-imidazolecarboxamide (R01127, EC 3.5.4.10). Catalysed by phosphoribosylaminoimidazolecarboxamide formyltransferase / IMP cyclohydrolase: purH.

Pentose phosphate pathway (Pentose phosphate cycle) (module M00004, complete in this genome):
(1) beta-D-Glucose 6-phosphate <=> D-Glucono-1,5-lactone 6-phosphate. beta-D-Glucose 6-phosphate + NADP+ <=> D-Glucono-1,5-lactone 6-phosphate + NADPH + H+ (R02736, EC 1.1.1.363, 1.1.1.49). Catalysed by glucose-6-phosphate 1-dehydrogenase: zwf (C2E16_06155), zwf (C2E16_12410). Alternatively: beta-D-Glucose 6-phosphate + NAD+ <=> D-Glucono-1,5-lactone 6-phosphate + NADH + H+ (R10907, EC 1.1.1.363). Catalysed by glucose-6-phosphate 1-dehydrogenase: zwf.
(2) D-Glucono-1,5-lactone 6-phosphate <=> 6-Phospho-D-gluconate. D-Glucono-1,5-lactone 6-phosphate + H2O <=> 6-Phospho-D-gluconate (R02035, EC 3.1.1.31). Catalysed by 6-phosphogluconolactonase: C2E16_06745, C2E16_18280.
(3) 6-Phospho-D-gluconate <=> D-Ribulose 5-phosphate. 6-Phospho-D-gluconate + NADP+ <=> D-Ribulose 5-phosphate + CO2 + NADPH + H+ (R01528, EC 1.1.1.44). Catalysed by 6-phosphogluconate dehydrogenase: C2E16_13630. Alternatively: 6-Phospho-D-gluconate + NAD+ <=> D-Ribulose 5-phosphate + CO2 + NADH + H+ (R10221, EC 1.1.1.343). Catalysed by 6-phosphogluconate dehydrogenase: C2E16_13630.
(4) D-Ribulose 5-phosphate <=> D-Xylulose 5-phosphate (R01529, EC 5.1.3.1). Catalysed by ribulose-phosphate 3-epimerase: C2E16_01910.
(5) From the product of step 3: D-Ribulose 5-phosphate <=> D-Ribose 5-phosphate. D-Ribose 5-phosphate <=> D-Ribulose 5-phosphate (R01056, EC 5.3.1.6). Catalysed by ribose 5-phosphate isomerase A: C2E16_17215.
(6) D-Ribose 5-phosphate + D-Xylulose 5-phosphate <=> Sedoheptulose 7-phosphate + D-Glyceraldehyde 3-phosphate. Sedoheptulose 7-phosphate + D-Glyceraldehyde 3-phosphate <=> D-Ribose 5-phosphate + D-Xylulose 5-phosphate (R01641, EC 2.2.1.1). Catalysed by transketolase: C2E16_14580, C2E16_14585, tkt (C2E16_15215), tkt (C2E16_17260).
(7) Sedoheptulose 7-phosphate + D-Glyceraldehyde 3-phosphate <=> D-Erythrose 4-phosphate + D-Fructose 6-phosphate (R08575, EC 2.2.1.2). Catalysed by transaldolase: tal (C2E16_03945), tal (C2E16_15210).
(8) D-Erythrose 4-phosphate + D-Xylulose 5-phosphate <=> D-Fructose 6-phosphate + D-Glyceraldehyde 3-phosphate. D-Fructose 6-phosphate + D-Glyceraldehyde 3-phosphate <=> D-Erythrose 4-phosphate + D-Xylulose 5-phosphate (R01067, EC 2.2.1.1). Catalysed by transketolase: C2E16_14580, C2E16_14585, tkt.
(9) D-Fructose 6-phosphate <=> alpha-D-Glucose 6-phosphate. alpha-D-Glucose 6-phosphate <=> D-Fructose 6-phosphate (R13199, EC 5.3.1.9). Catalysed by glucose-6-phosphate isomerase: C2E16_19215.
(10) alpha-D-Glucose 6-phosphate <=> beta-D-Glucose 6-phosphate (R02739, EC 5.1.3.15, 5.3.1.9). Catalysed by glucose-6-phosphate 1-epimerase: C2E16_11415; glucose-6-phosphate isomerase: C2E16_19215.
